Organism: Escherichia coli
Category: Metabolite Pathway / Metabolic

Description:
Phospholipids are membrane components in E. coli. The major phospholipids of E. coli are phosphatidylethanolamine, phosphatidylglycerol, and cardiolipin. All phospholipids contain sn-glycerol-3-phosphate esterified with fatty acids at the sn-1 and sn-2 positions. The reaction starts from a glycerone phosphate (dihydroxyacetone phosphate) produced in glycolysis. The glycerone phosphate is transformed into an sn-glycerol 3-phosphate (glycerol 3 phosphate) by NADPH-driven glycerol-3-phosphate dehydrogenase. sn-Glycerol 3-phosphate is transformed to a 1-acyl-sn-glycerol 3-phosphate (lysophosphatidic acid). This can be achieved by an sn-glycerol-3-phosphate acyltransferase that interacts either with a long-chain acyl-CoA or with an acyl-[acp]. The 1-acyl-sn-glycerol 3-phosphate is transformed into a 1,2-diacyl-sn-glycerol 3-phosphate (phosphatidic acid) through a 1-acylglycerol-3-phosphate O-acyltransferase. This compound is then converted into a CPD-diacylglycerol through a CTP phosphatidate cytididyltransferase. CPD-diacylglycerol can be transformed either into an L-1-phosphatidylserine or an L-1-phosphatidylglycerol-phosphate through a phosphatidylserine synthase or a phosphatidylglycerophosphate synthase, respectively. The L-1-phosphatidylserine transforms into L-1-phosphatidylethanolamine through a phosphatidylserine decarboxylase. On the other hand, L-1-phosphatidylglycerol-phosphate gets transformed into an L-1-phosphatidyl-glycerol through a phosphatidylglycerophosphatase. These 2 products combine to produce a cardiolipin and an ethanolamine. The L-1 phosphatidyl-glycerol can also interact with cardiolipin synthase resulting in a glycerol and a cardiolipin.

Proteins:
1-acyl-sn-glycerol-3-phosphate acyltransferase (plsC, P26647); Glycerol-3-phosphate dehydrogenase [NAD(P)+] (gpsA, P0A6S7); Phosphatidylglycerophosphatase A (pgpA, P18200); CDP-diacylglycerol--serine O-phosphatidyltransferase (pssA, P23830); Acyl carrier protein (acpP, P0A6A8); Glycerol-3-phosphate acyltransferase (plsB, P0A7A7); CDP-diacylglycerol--glycerol-3-phosphate 3-phosphatidyltransferase (pgsA, P0ABF8); cardiolipin synthase c (clsC, P75919); Phosphatidate cytidylyltransferase (cdsA, P0ABG1); Phosphatidylserine decarboxylase proenzyme (psd, P0A8K1); Phosphatidylglycerophosphatase B (pgpB, P0A924)

Metabolites:
CDP-DG(19:1(9Z)/18:1(9Z)); CL(17:0cycw7c/16:0/14:0/17:0cycw7c); Carbon dioxide; Coenzyme A; Cytidine monophosphate; Cytidine triphosphate; DG(19:1(9Z)/18:1(9Z)/0:0); Dihydroxyacetone phosphate; Ethanolamine; Glycerol 3-phosphate; Hydrogen Ion; L-Serine; LPA(18:1(9Z)/0:0); NADP; NADPH; Octadecenoyl-CoA (N-C18:1CoA); PE(17:0cycw7c/17:0cycw7c); PG(14:0/16:0); PGP(14:0/14:0); PGP(18:1(9Z)/18:1(9Z)); PS(17:0/17:0); PS(19:iso/18:1(9Z)); Phosphate; Pyrophosphate; Stearoyl-CoA; Water

Steps:
1. Dihydroxyacetone phosphate + Hydrogen Ion + NADPH => NADP + Glycerol 3-phosphate; catalyst: glycerol-3-phosphate dehydrogenase (aerobic) (gpsA); EC 1.1.1.94
2. Acyl carrier protein (acpP) + Glycerol 3-phosphate => Acyl carrier protein (acpP) + LPA(18:1(9Z)/0:0); catalyst: Glycerol-3-phosphate acyltransferase (plsB)
3. LPA(18:1(9Z)/0:0) + Stearoyl-CoA => Coenzyme A + DG(19:1(9Z)/18:1(9Z)/0:0); catalyst: 1-acyl-sn-glycerol-3-phosphate acyltransferase (plsC)
4. Cytidine triphosphate + Hydrogen Ion + DG(19:1(9Z)/18:1(9Z)/0:0) => CDP-DG(19:1(9Z)/18:1(9Z)) + Pyrophosphate; catalyst: Phosphatidate cytidylyltransferase (cdsA)
5. CDP-DG(19:1(9Z)/18:1(9Z)) + Glycerol 3-phosphate => Cytidine monophosphate + Hydrogen Ion + PGP(18:1(9Z)/18:1(9Z)); catalyst: CDP-diacylglycerol--glycerol-3-phosphate 3-phosphatidyltransferase (pgsA)
6. CDP-DG(19:1(9Z)/18:1(9Z)) + L-Serine => Cytidine monophosphate + Hydrogen Ion + PS(19:iso/18:1(9Z)); catalyst: CDP-diacylglycerol--serine O-phosphatidyltransferase (pssA)
7. Acyl carrier protein (acpP) + LPA(18:1(9Z)/0:0) => Acyl carrier protein (acpP) + DG(19:1(9Z)/18:1(9Z)/0:0); catalyst: 1-acyl-sn-glycerol-3-phosphate acyltransferase (plsC)
8. Octadecenoyl-CoA (N-C18:1CoA) + Glycerol 3-phosphate => Coenzyme A + LPA(18:1(9Z)/0:0); catalyst: Glycerol-3-phosphate acyltransferase (plsB)
9. Hydrogen Ion + PS(17:0/17:0) => PE(17:0cycw7c/17:0cycw7c) + Carbon dioxide; catalyst: Phosphatidylserine decarboxylase proenzyme (psd)
10. Water + PGP(14:0/14:0) => PG(14:0/16:0) + Phosphate; catalyst: phosphatidylglycerophosphatase (pgpB, pgpA)
11. PE(17:0cycw7c/17:0cycw7c) + PG(14:0/16:0) => Ethanolamine + CL(17:0cycw7c/16:0/14:0/17:0cycw7c); catalyst: cardiolipin synthase c (clsC)

Linked pathways:
glycolysis and pyruvate dehydrogenase (SMP00807)

References:
PMID 26443744, PMID 8041620, PMID 9278503, PMID 16738553, PMID 10074094, PMID 6251087, PMID 6997313, PMID 1557036, PMID 2995358, PMID 2002065, PMID 9205837, PMID 3042771, PMID 7610040, PMID 3003065, PMID 8195097, PMID 9097040, PMID 2846511, PMID 8940025

Pathway: Phospholipid Biosynthesis CL(17:0cycw7/16:0/14:0/17:0cycw7) (SMP0001689, PW001674)